Alanine, aspartate and glutamate metabolism in Bacteroidales bacterium UBA3681
Subsystem of 1950498.0 (lanl/friendlyNets), a genome-scale metabolic model of Bacteroidales bacterium UBA3681. It holds 15 reactions and 34 genes.
The model file names no subsystems; reactions are grouped by the subsystem or pathway that their identifiers have in BiGG, VMH, KEGG or MetaCyc, so a group may be only a fragment of its pathway.

1. Carbon-dioxide:ammonia ligase (ADP-forming,carbamate-phosphorylating) (rxn00113_c0), EC 6.3.4.16, 6.3.4.16-
   H2O + 2 ATP + CO2 + NH3 => Carbamoylphosphate + 2 ADP + Phosphate + 3 H+  (cytosol)
   Genes: MDA3824074.1

2. L-Aspartic acid:oxygen oxidoreductase (deaminating) (rxn00262_c0), EC 1.4.3.16, 1.4.3.2
   O2 + H2O + L-Aspartate => NH3 + H2O2 + Oxaloacetate  (cytosol)
   Genes: MDA3821630.1

3. L-Aspartate:2-oxoglutarate aminotransferase (rxn00260_c0), EC 2.6.1.1
   2-Oxoglutarate + L-Aspartate <=> L-Glutamate + Oxaloacetate  (cytosol)
   Genes: MDA3822696.1 or MDA3823045.1

4. L-Alanine:2-oxoglutarate aminotransferase (rxn00191_c0), EC 2.6.1.2
   2-Oxoglutarate + L-Alanine <=> Pyruvate + L-Glutamate  (cytosol)
   Genes: MDA3823383.1 or MDA3823790.1

5. L-glutamine:D-fructose-6-phosphate isomerase (deaminating) (rxn00555_c0), EC 2.6.1.16
   L-Glutamine + D-fructose-6-phosphate <=> L-Glutamate + D-Glucosamine phosphate  (cytosol)
   Genes: MDA3821083.1

6. L-Glutamate:ammonia ligase (ADP-forming) (rxn00187_c0), EC 6.3.1.2
   ATP + NH3 + L-Glutamate => ADP + Phosphate + L-Glutamine + H+  (cytosol)
   Genes: MDA3823740.1 or MDA3821444.1 or MDA3823960.1

7. L-aspartate:L-glutamine amido-ligase (AMP-forming) (rxn00416_c0), EC 6.3.5.4
   L-Glutamine + H2O + ATP + L-Aspartate => L-Asparagine + PPi + AMP + L-Glutamate + 2 H+  (cytosol)
   Genes: MDA3823142.1 or MDA3824170.1

8. L-Glutamate:NADP+ oxidoreductase (deaminating) (rxn00184_c0), EC 1.4.1.3, 1.4.1.4
   H2O + NADP + L-Glutamate <=> NADPH + NH3 + 2-Oxoglutarate + H+  (cytosol)
   Genes: MDA3821097.1 or MDA3823919.1 or MDA3822996.1 or MDA3824168.1 or MDA3824169.1 or MDA3821030.1 or MDA3822205.1 or MDA3822997.1 or MDA3823411.1

9. L-Glutamate:NADP+ oxidoreductase (transaminating) (rxn00085_c0), EC 1.4.1.13
   NADP + 2 L-Glutamate <=> NADPH + 2-Oxoglutarate + L-Glutamine + H+  (cytosol)
   Genes: (MDA3822996.1 or MDA3824168.1) and (MDA3824169.1 or MDA3821030.1 or MDA3822205.1 or MDA3822997.1 or MDA3823411.1)

10. L-Glutamine amidohydrolase (rxn00189_c0), EC 3.5.1.2, 3.5.1.38, 6.3.5.4
   H2O + L-Glutamine => NH3 + L-Glutamate  (cytosol)
   Genes: MDA3821817.1 or MDA3821499.1 or MDA3823708.1 or MDA3824177.1 or MDA3822025.1 or MDA3822547.1

11. L-Asparagine amidohydrolase (rxn00342_c0), EC 3.5.1.1, 3.5.1.38
   H2O + L-Asparagine => NH3 + L-Aspartate  (cytosol)
   Genes: MDA3821099.1

12. L-Aspartate:ammonia ligase (AMP-forming) (rxn00340_c0), EC 6.3.1.1, 6.3.5.4
   ATP + NH3 + L-Aspartate => PPi + AMP + 2 H+ + L-Asparagine  (cytosol)
   Genes: MDA3822341.1 or MDA3824229.1 or MDA3823131.1

13. aspartate racemase (rxn00348_c0), EC 5.1.1.13
   L-Aspartate <=> D-Aspartate  (cytosol)
   Genes: MDA3821612.1

14. L-Citrulline:L-aspartate ligase (AMP-forming) (rxn01434_c0), EC 6.3.4.5
   ATP + L-Aspartate + Citrulline => PPi + AMP + 2 H+ + L-Argininosuccinate  (cytosol)
   Genes: MDA3822489.1

15. 2-(Nomega-L-arginino)succinate arginine-lyase (fumarate-forming) (rxn00802_c0), EC 4.3.2.1
   L-Argininosuccinate <=> L-Arginine + Fumarate  (cytosol)
   Genes: MDA3822492.1

Genes: MDA3821630.1, MDA3823142.1, MDA3824170.1, MDA3823383.1, MDA3823790.1, MDA3822492.1, MDA3822341.1, MDA3824229.1, MDA3823131.1, MDA3821083.1, MDA3821612.1, MDA3823740.1, MDA3821444.1, MDA3823960.1, MDA3824074.1, MDA3821817.1, MDA3821499.1, MDA3823708.1, MDA3824177.1, MDA3822025.1, MDA3822547.1, MDA3821097.1, MDA3823919.1, MDA3822996.1, MDA3824168.1, MDA3824169.1, MDA3821030.1, MDA3822205.1, MDA3822997.1, MDA3823411.1, MDA3822696.1, MDA3823045.1, MDA3822489.1, MDA3821099.1